nodulatedPlant (diCenzo-Lab/011_2023_Soybean_FBA): bja00071
Organism: an organism or community that the file does not name
26 reactions and 45 genes.
The model file names no subsystems; reactions are grouped by the subsystem or pathway that their identifiers have in BiGG, VMH, KEGG or MetaCyc, so a group may be only a fragment of its pathway.

- Bacteroid_accoa + Bacteroid_btcoa ⇌ Bacteroid_3ohcoa + Bacteroid_coa in the cytosol. Bacteroid_ACACT2r, encoded by Bacteroid_bll0226 or Bacteroid_bll2936 or Bacteroid_bll3949 or Bacteroid_bll5335 or Bacteroid_bll6176 or Bacteroid_bll7400 or Bacteroid_bll7819 or Bacteroid_blr1159 or Bacteroid_blr2427 or Bacteroid_blr3724 or Bacteroid_blr3924 or Bacteroid_blr7806.
- Bacteroid_3hhcoa + Bacteroid_nad ⇌ Bacteroid_3ohcoa + Bacteroid_h + Bacteroid_nadh in the cytosol. Bacteroid_HACD2, encoded by Bacteroid_bll7821 or (Bacteroid_blr1160 or Bacteroid_blr2428).
- Bacteroid_3hocoa + Bacteroid_nad ⇌ Bacteroid_3oocoa + Bacteroid_h + Bacteroid_nadh in the cytosol. Bacteroid_HACD3, encoded by Bacteroid_bll7821 or (Bacteroid_blr1160 or Bacteroid_blr2428).
- Bacteroid_accoa + Bacteroid_hxcoa ⇌ Bacteroid_3oocoa + Bacteroid_coa in the cytosol. Bacteroid_ACACT3r, no gene assigned.
- Bacteroid_accoa + Bacteroid_occoa ⇌ Bacteroid_3odcoa + Bacteroid_coa in the cytosol. Bacteroid_ACACT4r, no gene assigned.
- Bacteroid_3hdcoa + Bacteroid_nad ⇌ Bacteroid_3odcoa + Bacteroid_h + Bacteroid_nadh in the cytosol. Bacteroid_HACD4, encoded by Bacteroid_bll7821 or (Bacteroid_blr1160 or Bacteroid_blr2428).
- Bacteroid_3hddcoa + Bacteroid_nad ⇌ Bacteroid_3oddcoa + Bacteroid_h + Bacteroid_nadh in the cytosol. Bacteroid_HACD5, encoded by Bacteroid_bll7821 or (Bacteroid_blr1160 or Bacteroid_blr2428).
- Bacteroid_accoa + Bacteroid_dcacoa ⇌ Bacteroid_3oddcoa + Bacteroid_coa in the cytosol. Bacteroid_ACACT5r, no gene assigned.
- Bacteroid_accoa + Bacteroid_ddcacoa ⇌ Bacteroid_3otdcoa + Bacteroid_coa in the cytosol. Bacteroid_ACACT6r, no gene assigned.
- Bacteroid_3htdcoa + Bacteroid_nad ⇌ Bacteroid_3otdcoa + Bacteroid_h + Bacteroid_nadh in the cytosol. Bacteroid_HACD6, encoded by Bacteroid_bll7821 or (Bacteroid_blr1160 or Bacteroid_blr2428).
- Bacteroid_3hhdcoa + Bacteroid_nad ⇌ Bacteroid_3ohdcoa + Bacteroid_h + Bacteroid_nadh in the cytosol. Bacteroid_HACD7, encoded by Bacteroid_bll7821 or (Bacteroid_blr1160 or Bacteroid_blr2428).
- Bacteroid_accoa + Bacteroid_tdcoa ⇌ Bacteroid_3ohdcoa + Bacteroid_coa in the cytosol. Bacteroid_ACACT7r, no gene assigned.
- Bacteroid_atp + Bacteroid_coa + Bacteroid_hdca → Bacteroid_amp + Bacteroid_pmtcoa + Bacteroid_ppi in the cytosol. Bacteroid_FACOAL160, encoded by Bacteroid_bll0994 or Bacteroid_bll1319 or Bacteroid_bll7820 or Bacteroid_bll7928 or Bacteroid_blr1288 or Bacteroid_blr2951 or Bacteroid_blr5963 or Bacteroid_blr7807.
- Bacteroid_fad + Bacteroid_pmtcoa ⇌ Bacteroid_fadh2 + Bacteroid_hdd2coa in the cytosol. Bacteroid_ACOAD7f, encoded by Bacteroid_blr2426 or (Bacteroid_bll0958 or Bacteroid_bll2940 or Bacteroid_bll3855 or Bacteroid_bll5455 or Bacteroid_bll6283 or Bacteroid_bll6363 or Bacteroid_bll6377 or Bacteroid_bll6791 or Bacteroid_blr0119 or Bacteroid_blr0120 or Bacteroid_blr0138 or Bacteroid_blr0981 or Bacteroid_blr2947 or Bacteroid_blr2989 or Bacteroid_blr3304 or Bacteroid_blr3437 or Bacteroid_blr7270).
- Bacteroid_btcoa + Bacteroid_fad ⇌ Bacteroid_b2coa + Bacteroid_fadh2 in the cytosol. Bacteroid_ACOAD1f, encoded by Bacteroid_blr2426 or (Bacteroid_bll0958 or Bacteroid_bll2940 or Bacteroid_bll3855 or Bacteroid_bll5455 or Bacteroid_bll6283 or Bacteroid_bll6363 or Bacteroid_bll6377 or Bacteroid_bll6791 or Bacteroid_blr0119 or Bacteroid_blr0120 or Bacteroid_blr0138 or Bacteroid_blr0981 or Bacteroid_blr2947 or Bacteroid_blr2989 or Bacteroid_blr3304 or Bacteroid_blr3437 or Bacteroid_blr7270).
- Bacteroid_fad + Bacteroid_hxcoa ⇌ Bacteroid_fadh2 + Bacteroid_hx2coa in the cytosol. Bacteroid_ACOAD2f, encoded by Bacteroid_blr2426 or (Bacteroid_bll0958 or Bacteroid_bll2940 or Bacteroid_bll3855 or Bacteroid_bll5455 or Bacteroid_bll6283 or Bacteroid_bll6363 or Bacteroid_bll6377 or Bacteroid_bll6791 or Bacteroid_blr0119 or Bacteroid_blr0120 or Bacteroid_blr0138 or Bacteroid_blr0981 or Bacteroid_blr2947 or Bacteroid_blr2989 or Bacteroid_blr3304 or Bacteroid_blr3437 or Bacteroid_blr7270).
- Bacteroid_fad + Bacteroid_occoa ⇌ Bacteroid_fadh2 + Bacteroid_oc2coa in the cytosol. Bacteroid_ACOAD3f, encoded by Bacteroid_blr2426 or (Bacteroid_bll0958 or Bacteroid_bll2940 or Bacteroid_bll3855 or Bacteroid_bll5455 or Bacteroid_bll6283 or Bacteroid_bll6363 or Bacteroid_bll6377 or Bacteroid_bll6791 or Bacteroid_blr0119 or Bacteroid_blr0120 or Bacteroid_blr0138 or Bacteroid_blr0981 or Bacteroid_blr2947 or Bacteroid_blr2989 or Bacteroid_blr3304 or Bacteroid_blr3437 or Bacteroid_blr7270).
- Bacteroid_dcacoa + Bacteroid_fad ⇌ Bacteroid_dc2coa + Bacteroid_fadh2 in the cytosol. Bacteroid_ACOAD4f, encoded by Bacteroid_blr2426 or (Bacteroid_bll0958 or Bacteroid_bll2940 or Bacteroid_bll3855 or Bacteroid_bll5455 or Bacteroid_bll6283 or Bacteroid_bll6363 or Bacteroid_bll6377 or Bacteroid_bll6791 or Bacteroid_blr0119 or Bacteroid_blr0120 or Bacteroid_blr0138 or Bacteroid_blr0981 or Bacteroid_blr2947 or Bacteroid_blr2989 or Bacteroid_blr3304 or Bacteroid_blr3437 or Bacteroid_blr7270).
- Bacteroid_3hdcoa ⇌ Bacteroid_dc2coa + Bacteroid_h2o in the cytosol. Bacteroid_ECOAH4, encoded by (Bacteroid_bll3036 or Bacteroid_blr3445 or Bacteroid_blr3956 or Bacteroid_blr7268) or (Bacteroid_blr1160 or Bacteroid_blr2428).
- Bacteroid_3hhcoa ⇌ Bacteroid_h2o + Bacteroid_hx2coa in the cytosol. Bacteroid_ECOAH2, encoded by (Bacteroid_bll3036 or Bacteroid_blr3445 or Bacteroid_blr3956 or Bacteroid_blr7268) or (Bacteroid_blr1160 or Bacteroid_blr2428).
- Bacteroid_3hocoa ⇌ Bacteroid_h2o + Bacteroid_oc2coa in the cytosol. Bacteroid_ECOAH3, encoded by (Bacteroid_bll3036 or Bacteroid_blr3445 or Bacteroid_blr3956 or Bacteroid_blr7268) or (Bacteroid_blr1160 or Bacteroid_blr2428).
- Bacteroid_3hddcoa ⇌ Bacteroid_dd2coa + Bacteroid_h2o in the cytosol. Bacteroid_ECOAH5, encoded by (Bacteroid_bll3036 or Bacteroid_blr3445 or Bacteroid_blr3956 or Bacteroid_blr7268) or (Bacteroid_blr1160 or Bacteroid_blr2428).
- Bacteroid_ddcacoa + Bacteroid_fad ⇌ Bacteroid_dd2coa + Bacteroid_fadh2 in the cytosol. Bacteroid_ACOAD5f, encoded by Bacteroid_blr2426 or (Bacteroid_bll0958 or Bacteroid_bll2940 or Bacteroid_bll3855 or Bacteroid_bll5455 or Bacteroid_bll6283 or Bacteroid_bll6363 or Bacteroid_bll6377 or Bacteroid_bll6791 or Bacteroid_blr0119 or Bacteroid_blr0120 or Bacteroid_blr0138 or Bacteroid_blr0981 or Bacteroid_blr2947 or Bacteroid_blr2989 or Bacteroid_blr3304 or Bacteroid_blr3437 or Bacteroid_blr7270).
- Bacteroid_fad + Bacteroid_tdcoa ⇌ Bacteroid_fadh2 + Bacteroid_td2coa in the cytosol. Bacteroid_ACOAD6f, encoded by Bacteroid_blr2426 or (Bacteroid_bll0958 or Bacteroid_bll2940 or Bacteroid_bll3855 or Bacteroid_bll5455 or Bacteroid_bll6283 or Bacteroid_bll6363 or Bacteroid_bll6377 or Bacteroid_bll6791 or Bacteroid_blr0119 or Bacteroid_blr0120 or Bacteroid_blr0138 or Bacteroid_blr0981 or Bacteroid_blr2947 or Bacteroid_blr2989 or Bacteroid_blr3304 or Bacteroid_blr3437 or Bacteroid_blr7270).
- Bacteroid_3htdcoa ⇌ Bacteroid_h2o + Bacteroid_td2coa in the cytosol. Bacteroid_ECOAH6, encoded by (Bacteroid_bll3036 or Bacteroid_blr3445 or Bacteroid_blr3956 or Bacteroid_blr7268) or (Bacteroid_blr1160 or Bacteroid_blr2428).
- Bacteroid_3hhdcoa ⇌ Bacteroid_h2o + Bacteroid_hdd2coa in the cytosol. Bacteroid_ECOAH7, encoded by (Bacteroid_bll3036 or Bacteroid_blr3445 or Bacteroid_blr3956 or Bacteroid_blr7268) or (Bacteroid_blr1160 or Bacteroid_blr2428).